One subsystem of Anaerotruncus_SEED_model (itsamit/BovineGut), a genome-scale metabolic model of an organism or community that the file does not name: 9 reactions and 6 genes.
The model file names no subsystems; reactions are grouped by the subsystem or pathway that their identifiers have in BiGG, VMH, KEGG or MetaCyc, so a group may be only a fragment of its pathway.

1. D ribulose 5 phosphate formate lyase L 3 4 dihydroxybutan 2 one 4 phosphate forming, EC 4.1.99.12
   D-Ribulose5-phosphate → Formate + H+ + 3-4-dihydroxy-2-butanone4-phosphate  (cytosol_0)
   Genes: (fig|6666666.1104744.peg.1767) and (fig|6666666.1104744.peg.1767 or fig|6666666.1104744.peg.1782)

2. 5 amino 6 D ribitylaminouracil butanedionetransferase, EC 2.5.1.78
   4--1-D-Ribitylamino-5-aminouracil + 3-4-dihydroxy-2-butanone4-phosphate ⇌ 2 H2O + Phosphate + H+ + 6-7-Dimethyl-8--1-D-ribityllumazine  (cytosol_0)
   Genes: fig|6666666.1104744.peg.1768

3. 6 7 Dimethyl 8 1 D ribityllumazine 6 7 dimethyl 8 1 D ribityllumazine 2 3 butanediyltransferase, EC 2.5.1.9
   H+ + 2 6-7-Dimethyl-8--1-D-ribityllumazine → Riboflavin + 4--1-D-Ribitylamino-5-aminouracil  (cytosol_0)
   Genes: fig|6666666.1104744.peg.1766

4. ATP:riboflavin 5'-phosphotransferase, EC 2.7.1.26
   ATP + Riboflavin ⇌ ADP + FMN + H+  (cytosol_0)
   Genes: (fig|6666666.1104744.peg.3266) and (fig|6666666.1104744.peg.3266)

5. ATP:FMN adenylyltransferase, EC 2.7.7.2
   ATP + FMN → PPi + FAD  (cytosol_0)
   Genes: (fig|6666666.1104744.peg.3266) and (fig|6666666.1104744.peg.3266)

6. GTP 7 8 8 9 dihydrolase diphosphate forming, EC 3.5.4.25
   3 H2O + GTP → PPi + Formate + 3 H+ + 2,5-Diamino-6-(5'-phosphoribosylamino)-4-pyrimidineone  (cytosol_0)
   Genes: fig|6666666.1104744.peg.1767 or fig|6666666.1104744.peg.1782

7. 2 5 Diamino 6 hydroxy 4 5 phosphoribosylamino pyrimidine 2 aminohydrolase, EC 3.5.4.26
   H2O + H+ + 2,5-Diamino-6-(5'-phosphoribosylamino)-4-pyrimidineone → NH3 + 5-Amino-6--5-phosphoribosylaminouracil  (cytosol_0)
   Genes: (fig|6666666.1104744.peg.1765) and (fig|6666666.1104744.peg.1765)

8. 5-amino-6-(5-phosphoribitylamino)uracil:NADP+ 1'-oxidoreductase, EC 1.1.1.193
   NADP + 5-Amino-6--5-phosphoribitylaminouracil ⇌ NADPH + H+ + 5-Amino-6--5-phosphoribosylaminouracil  (cytosol_0)
   Genes: fig|6666666.1104744.peg.1765 or fig|6666666.1104744.peg.1765

9. pyrimidine phosphatase, EC 3.1.3.-, 3.1.3.104
   H2O + 5-Amino-6--5-phosphoribitylaminouracil → Phosphate + 4--1-D-Ribitylamino-5-aminouracil  (cytosol_0)

Genes: fig|6666666.1104744.peg.1767, fig|6666666.1104744.peg.1782, fig|6666666.1104744.peg.3266, fig|6666666.1104744.peg.1768, fig|6666666.1104744.peg.1766, fig|6666666.1104744.peg.1765

Subsystem: Riboflavin metabolism